One subsystem of AGORA 1.03 Bacteroides finegoldii DSM 17565, a genome-scale metabolic model of Bacteroides finegoldii DSM 17565: 18 reactions and 4 genes.

1. Hydrolysis of L-alanyl-L-aspartate
   L-alanyl-L-aspartate + H2O <-> L-alanine + L-aspartate(1-)  (cytosol)
   Genes: 483215.6.peg.1365 or 483215.6.peg.1825 or 483215.6.peg.191 or 483215.6.peg.3064

2. Hydrolysis of L-alanyl-L-glutamine
   L-alanyl-L-glutamine + H2O <-> L-alanine + L-glutamine  (cytosol)
   Genes: 483215.6.peg.1365 or 483215.6.peg.1825 or 483215.6.peg.191 or 483215.6.peg.3064

3. Hydrolysis of L-alanyl-L-glutamate
   L-alanyl-L-glutamate + H2O <-> L-alanine + L-glutamate(1-)  (cytosol)
   Genes: 483215.6.peg.1365 or 483215.6.peg.1825 or 483215.6.peg.191 or 483215.6.peg.3064

4. Hydrolysis of L-alanylglycine
   L-alanylglycine + H2O <-> L-alanine + Glycine  (cytosol)
   Genes: 483215.6.peg.1365 or 483215.6.peg.1825 or 483215.6.peg.191 or 483215.6.peg.3064

5. Hydrolysis of L-alanyl-L-histidine
   L-alanyl-L-histidine + H2O <-> L-alanine + L-histidine  (cytosol)
   Genes: 483215.6.peg.1365 or 483215.6.peg.1825 or 483215.6.peg.191 or 483215.6.peg.3064

6. Hydrolysis of L-alanyl-L-leucine
   L-alanyl-L-leucine + H2O <-> L-alanine + L-leucine  (cytosol)
   Genes: 483215.6.peg.1365 or 483215.6.peg.1825 or 483215.6.peg.191 or 483215.6.peg.3064

7. Hydrolysis of L-alanyl-L-threonine
   L-alanyl-L-threonine + H2O <-> L-alanine + L-threonine  (cytosol)
   Genes: 483215.6.peg.1365 or 483215.6.peg.1825 or 483215.6.peg.191 or 483215.6.peg.3064

8. Hydrolysis of L-methionyl-L-alanine
   H2O + L-methionyl-L-alanine <-> L-alanine + L-methionine  (cytosol)
   Genes: 483215.6.peg.1365 or 483215.6.peg.1825 or 483215.6.peg.191 or 483215.6.peg.3064

9. Hydrolysis of Glycyl-L-methionine
   Glycyl-L-methionine + H2O <-> Glycine + L-methionine  (cytosol)
   Genes: 483215.6.peg.1365 or 483215.6.peg.1825 or 483215.6.peg.191 or 483215.6.peg.3064

10. Hydrolysis of Glycyl-L-asparagine
   Glycyl-L-asparagine + H2O <-> L-asparagine + Glycine  (cytosol)
   Genes: 483215.6.peg.1365 or 483215.6.peg.1825 or 483215.6.peg.191 or 483215.6.peg.3064

11. Hydrolysis of Glycyl-L-aspartate
   Glycyl-L-aspartate + H2O <-> L-aspartate(1-) + Glycine  (cytosol)
   Genes: 483215.6.peg.1365 or 483215.6.peg.1825 or 483215.6.peg.191 or 483215.6.peg.3064

12. Hydrolysis of Glycyl-L-glutamine
   Glycyl-L-glutamine + H2O <-> L-glutamine + Glycine  (cytosol)
   Genes: 483215.6.peg.1365 or 483215.6.peg.1825 or 483215.6.peg.191 or 483215.6.peg.3064

13. Hydrolysis of Glycyl-L-glutamate
   Glycyl-L-glutamate + H2O <-> L-glutamate(1-) + Glycine  (cytosol)
   Genes: 483215.6.peg.1365 or 483215.6.peg.1825 or 483215.6.peg.191 or 483215.6.peg.3064

14. Hydrolysis of Glycylleucine, EC 3.4.11.2
   Glycylleucine + H2O <-> Glycine + L-leucine  (cytosol)
   Genes: 483215.6.peg.1365 or 483215.6.peg.1825 or 483215.6.peg.191 or 483215.6.peg.3064

15. Hydrolysis of Glycylphenylalanine, EC 3.4.11.2, 3.4.13
   Glycylphenylalanine + H2O <-> Glycine + L-phenylalanine  (cytosol)
   Genes: 483215.6.peg.1365 or 483215.6.peg.1825 or 483215.6.peg.191 or 483215.6.peg.3064

16. Hydrolysis of Prolylglycine, EC 3.4.13.18
   Glycylproline + H2O <-> Glycine + L-proline  (cytosol)
   Genes: 483215.6.peg.1365 or 483215.6.peg.1825 or 483215.6.peg.191 or 483215.6.peg.3064

17. Hydrolysis of Glycyl-L-tyrosine
   Glycyl-L-tyrosine + H2O <-> Glycine + L-tyrosine  (cytosol)
   Genes: 483215.6.peg.1365 or 483215.6.peg.1825 or 483215.6.peg.191 or 483215.6.peg.3064

18. Gly-Cys aminopeptidase
   Gly-Cys + H2O -> L-cysteine + Glycine  (cytosol)
   Genes: 483215.6.peg.1365 or 483215.6.peg.1825 or 483215.6.peg.191 or 483215.6.peg.3064

Genes: 483215.6.peg.1365, 483215.6.peg.1825, 483215.6.peg.191, 483215.6.peg.3064

Subsystem: Peptide metabolism